Pathway: Sulfur metabolism - Chlamydia psittaci NJ1
KEGG pathway cpsn00920
Organism: Chlamydia psittaci NJ1 (Prokaryotes > Bacteria > Chlamydiota > Chlamydia)
Derived from the reference map by orthology, which does not show that the pathway is active here.
Class: Metabolism > Energy metabolism

Sulfur is an essential element for life and the metabolism of organic sulfur compounds plays an important role in the global sulfur cycle. Sulfur occurs in various oxidation states ranging from +6 in sulfate to -2 in sulfide (H2S). Sulfate reduction can occur in both an energy consuming assimilatory pathway and an energy producing dissimilatory pathway. The assimilatory pathway, which is found in a wide range of organisms, produces reduced sulfur compounds for the biosynthesis of S-containing amino acids and does not lead to direct excretion of sulfide. In the dissimilatory pathway, which is restricted to obligatory anaerobic bacterial and archaeal lineages, sulfate (or sulfur) is the terminal electron acceptor of the respiratory chain producing large quantities of inorganic sulfide. Both pathways start from the activation of sulfate by reaction with ATP to form adenylyl sulfate (APS). In the assimilatory pathway APS is converted to 3'-phosphoadenylyl sulfate (PAPS) and then reduced to sulfite, and sulfite is further reduced to sulfide by the assimilatory sulfite reductase. In the dissimilatory pathway APS is directly reduced to sulfite, and sulfite is further reduced to sulfide by the dissimilatory sulfite reductase. The capacity for oxidation of sulfur is quite widespread among bacteria and archaea, comprising phototrophs and chemolithoautotrophs. The SOX (sulfur-oxidation) system is a well-known sulfur oxidation pathway and is found in both photosynthetic and non-photosynthetic sulfur-oxidizing bacteria. Green sulfur bacteria and purple sulfur bacteria carry out anoxygenic photosynthesis with reduced sulfur compounds such as sulfide and elemental sulfur, as well as thiosulfate (in some species with the SOX system), as the electron donor for photoautotrophic growth. In some chemolithoautotrophic sulfur oxidizers (such as Thiobacillus denitrificans), it has been suggested that dissimilatory sulfur reduction enzymes operate in the reverse direction, forming a sulfur oxidation pathway from sulfite to APS and then to sulfate.

## Reactions
* Sulfite <=> Hydrogen sulfide. Hydrogen sulfide + 3 NADP+ + 3 H2O <=> Sulfite + 3 NADPH + 3 H+ (R00858, EC 1.8.1.2). Catalysed by sulfite reductase (NADPH) flavoprotein alpha-component: B712_0222.
* 3'-Phosphoadenylyl sulfate => Adenylyl sulfate. 3'-Phosphoadenylyl sulfate + H2O <=> Adenylyl sulfate + Orthophosphate (R00508, EC 3.1.3.7). Catalysed by 3'(2'), 5'-bisphosphate nucleotidase: B712_0904.

## Compounds on the reference map, across all species
Acetate; Succinate; 3'-Phosphoadenylyl sulfate; Adenosine 3',5'-bisphosphate; Sulfate; L-Serine; L-Methionine; Acetaldehyde; Sulfur; Sulfite; L-Cysteine; L-Homocysteine; Adenylyl sulfate; Taurine; L-Homoserine; Hydrogen sulfide; Thiosulfate; Methanethiol; Acrylic acid; Dimethyl sulfide; Propenoyl-CoA; O-Acetyl-L-serine; 3-Hydroxypropanoate; O-Succinyl-L-homoserine; 4-Methylthio-2-oxobutanoic acid; Trithionate; Tetrathionate; S-Methyl-L-methionine; 2-(Methylthio)ethanesulfonate; S,S-Dimethyl-beta-propiothetin; 3-(Methylthio)propanoate; Dimethyl sulfone; Dimethyl sulfoxide; Methanesulfonic acid; Alkanesulfonate; S-Sulfanylglutathione; Polysulfide; 3-(Methylthio)propanoyl-CoA; 3-(Methylthio)acryloyl-CoA; (2R)-2-Hydroxy-4-(methylsulfanyl)butanoate; (2R)-4-(Dimethylsulfaniumyl)-2-hydroxybutanoate; Protein-trisulfide; 3-Aminopropyl(dimethyl)sulfanium; 3-Dimethylsulfoniopropionaldehyde

## Related pathways
* Glycine, serine and threonine metabolism; Cysteine and methionine metabolism; Propanoate metabolism; Methane metabolism; Other carbon fixation pathways
